1262897.0 (lanl/friendlyNets): Lysine biosynthesis
Organism: Faecalibacterium sp. CAG:74
11 reactions and 9 genes.
The model file names no subsystems; reactions are grouped by the subsystem or pathway that their identifiers have in BiGG, VMH, KEGG or MetaCyc, so a group may be only a fragment of its pathway.

1. N-Succinyl-LL-2,6-diaminoheptanedioate amidohydrolase (rxn01973_c0), EC 3.5.1.18
   N-Succinyl-L-2,6-diaminopimelate + H2O <=> Succinate + LL-2,6-Diaminopimelate  (cytosol)
   Genes: CDE47603.1

2. LL-2,6-Diaminoheptanedioate 2-epimerase (rxn01974_c0), EC 5.1.1.7
   LL-2,6-Diaminopimelate <=> meso-2,6-Diaminopimelate  (cytosol)
   Genes: CDE50397.1

3. UDP-N-acetylmuramoyl-L-alanyl-D-glutamate:(L)-meso-2,6-diaminoheptanedioate gamma-ligase (ADP-forming) (rxn02011_c0), EC 6.3.2.13
   UDP-N-acetylmuramoyl-L-alanyl-D-glutamate + ATP + meso-2,6-Diaminopimelate => UDP-N-acetylmuramoyl-L-alanyl-D-gamma-glutamyl-meso-2-6-diaminopimelate + ADP + Phosphate + H+  (cytosol)
   Genes: CDE47958.1

4. UDP-N-acetylmuramoyl-L-alanyl-D-glutamyl-meso-2,6-diaminoheptanedioate:D-alanyl-D-alanine ligase(ADP-forming) (rxn03164_c0), EC 6.3.2.10, 6.3.2.15
   ATP + Ala-Ala + UDP-N-acetylmuramoyl-L-alanyl-D-gamma-glutamyl-meso-2-6-diaminopimelate => ADP + Phosphate + H+ + UDP-N-acetylmuramoyl-L-alanyl-D-glutamyl-6-carboxy-L-lysyl-D-alanyl- D-alanine  (cytosol)
   Genes: CDE47018.1

5. meso-2,6-diaminoheptanedioate carboxy-lyase (L-lysine-forming) (rxn00313_c0), EC 4.1.1.20
   H+ + meso-2,6-Diaminopimelate => L-Lysine + CO2  (cytosol)
   Genes: CDE51591.1

6. LL-2,6-diaminoheptanedioate:2-oxoglutarate aminotransferase (rxn07441_c0), EC 2.6.1.83
   2-Oxoglutarate + LL-2,6-Diaminopimelate => tetrahydrodipicolinate + H2O + L-Glutamate + H+  (cytosol)
   Genes: CDE50398.1

7. 2,3,4,5-Tetrahydrodipicolinate:NADP+ oxidoreductase (rxn02929_c0), EC 1.3.1.26
   NADP + tetrahydrodipicolinate <=> NADPH + H+ + Dihydrodipicolinate  (cytosol)
   Genes: CDE47854.1

8. 2,3,4,5-tetrahydrodipicolinate:NADP+ 4-oxidoreductase (rxn39452_c0)
   H2O + NADP + tetrahydrodipicolinate <=> NADPH + H+ + (2S,4S)-4-Hydroxy-2,3,4,5-tetrahydrodipicolinate  (cytosol)
   Genes: CDE47854.1

9. L-aspartate-4-semialdehyde hydro-lyase [adding pyruvate and cyclizing; (2S,4S)-4-hydroxy-2,3,4,5-tetrahydrodipicolinate-forming] (rxn40037_c0), EC 4.3.3.7
   Pyruvate + L-Aspartate4-semialdehyde <=> (2S,4S)-4-Hydroxy-2,3,4,5-tetrahydrodipicolinate + H2O + H+  (cytosol)
   Genes: CDE47853.1 or CDE50987.1

10. 2,3,4,5-tetrahydrodipicolinate:NAD+ 4-oxidoreductase (rxn39451_c0), EC 1.17.1.8
   H2O + NAD + tetrahydrodipicolinate <=> NADH + H+ + (2S,4S)-4-Hydroxy-2,3,4,5-tetrahydrodipicolinate  (cytosol)
   Genes: CDE47854.1

11. rxn03012 (rxn03012_c0), EC 3.5.99.-
   L-2-Amino-6-oxopimelate => H2O + H+ + tetrahydrodipicolinate  (cytosol)